AGORA2 Bacillus cereus MSX A1: Phenylpropanoid biosynthesis
Organism: Bacillus cereus MSX A1
4 reactions and 2 genes.

reaction | equation | compartment | EC | gene rule | PMID
Coniferyl aldehyde:NADP oxidoreductase | Coniferaldehyde + Water + Nicotinamide adenine dinucleotide phosphate <=> Ferulate + 2 proton + Nicotinamide adenine dinucleotide phosphate - reduced | cytosol | - | II5_RS02165 or WP_000547868.1 | -
Coniferyl aldehyde:NAD oxidoreductase | Coniferaldehyde + Water + Nicotinamide adenine dinucleotide <=> Ferulate + 2 proton + Nicotinamide adenine dinucleotide - reduced | cytosol | - | WP_000547868.1 or II5_RS02165 | -
sinapoyl aldehyde:NADP oxidoreductase | Water + Nicotinamide adenine dinucleotide phosphate + Sinapaldehyde <=> 2 proton + Nicotinamide adenine dinucleotide phosphate - reduced + Sinapate | cytosol | - | WP_000547868.1 or II5_RS02165 | -
sinapoyl aldehyde:NAD oxidoreductase | Water + Nicotinamide adenine dinucleotide + Sinapaldehyde <=> 2 proton + Nicotinamide adenine dinucleotide - reduced + Sinapate | cytosol | - | WP_000547868.1 or II5_RS02165 | -

Genes: II5_RS02165, WP_000547868.1